Chloroalkane and chloroalkene degradation in Xylella fastidiosa (strain GB514)
Subsystem of Path2Models BMID000000142089, a genome-scale metabolic model of Xylella fastidiosa (strain GB514). It holds 5 reactions and 2 genes.
The model assigns no subsystems; reactions are grouped by the KEGG pathway of their KEGG reaction, so a group may be only a fragment of its pathway. Arrows are two-way because the pipeline did not curate directions.

1. trans-1,3-Dichloropropene chlorohydrolase, EC 3.8.1.5
   H2O + (E)-1,3-dichloropropene <=> H(+) + Cl(-) + 3-chloroprop-2-en-1-ol  (intracellular)
   Genes: XFLM_09860

2. cis-1,3-Dichloropropene chlorohydrolase, EC 3.8.1.5
   H2O + (Z)-1,3-dichloropropene <=> H(+) + Cl(-) + cis-3-chloroprop-2-en-1-ol  (intracellular)
   Genes: XFLM_09860

3. 1,2-Dichloroethane halidohydrolase, EC 3.8.1.5
   H2O + 1,2-dichloroethane <=> H(+) + 2-chloroethanol + Cl(-)  (intracellular)
   Genes: XFLM_09860

4. toluene dioxygenase, EC 1.14.12.11
   4 H(+) + 3 Cl(-) + glyoxylate + NAD(+) <=> H(+) + NADH(2-) + trichloroethene + H2O + dioxygen  (intracellular)
   Genes: XFLM_09040

5. toluene dioxygenase, EC 1.14.12.11
   5 H(+) + 2 formate + 3 Cl(-) + NAD(+) <=> H(+) + NADH(2-) + trichloroethene + 2 H2O + dioxygen  (intracellular)
   Genes: XFLM_09040

Genes: XFLM_09860, XFLM_09040